Cardiolipin Biosynthesis CL(18:2(9Z,12Z)/18:1(11Z)/18:2(9Z,12Z)/22:5(4Z,7Z,10Z,13Z,16Z)) (SMP0071239, PW072255)

Organism: Mus musculus
Category: Metabolic
Propagated by homology from PW030220

Summary
Cardiolipin (CL) is an important component of the inner mitochondrial membrane where it constitutes about 20% of the total lipid composition. It is essential for the optimal function of numerous enzymes that are involved in mitochondrial energy metabolism (Wikipedia). Cardiolipin biosynthesis occurs mainly in the mitochondria, but there also exists an alternative synthesis route for CDP-diacylglycerol that takes place in the endoplasmic reticulum. This second route may supplement this pathway. All membrane-localized enzymes are coloured dark green in the image. First, dihydroxyacetone phosphate (or glycerone phosphate) from glycolysis is used by the cytosolic enzyme glycerol-3-phosphate dehydrogenase [NAD(+)] to synthesize sn-glycerol 3-phosphate. Second, the mitochondrial outer membrane enzyme glycerol-3-phosphate acyltransferase esterifies an acyl-group to the sn-1 position of sn-glycerol 3-phosphate to form 1-acyl-sn-glycerol 3-phosphate (lysophosphatidic acid or LPA). Third, the enzyme 1-acyl-sn-glycerol-3-phosphate acyltransferase converts LPA into phosphatidic acid (PA or 1,2-diacyl-sn-glycerol 3-phosphate) by esterifying an acyl-group to the sn-2 position of the glycerol backbone. PA is then transferred to the inner mitochondrial membrane to continue cardiolipin synthesis. Fourth, magnesium-dependent phosphatidate cytidylyltransferase catalyzes the conversion of PA into CDP-diacylglycerol. Fifth, CDP-diacylglycerol--glycerol-3-phosphate 3-phosphatidyltransferase synthesizes phosphatidylglycerophosphate (PGP). Sixth, phosphatidylglycerophosphatase and protein-tyrosine phosphatase dephosphorylates PGP to form phosphatidylglycerol (PG). Last, cardiolipin synthase catalyzes the synthesis of cardiolipin by transferring a phosphatidyl group from a second CDP-diacylglycerol to PG. It requires a divalent metal cation cofactor.

Proteins
Glycerol-3-phosphate acyltransferase 1, mitochondrial (Gpam, Q61586); Phosphatidylglycerophosphatase and protein-tyrosine phosphatase 1 (Ptpmt1, Q66GT5); CDP-diacylglycerol--glycerol-3-phosphate 3-phosphatidyltransferase, mitochondrial (Pgs1, Q8BHF7); Phosphatidate cytidylyltransferase 2 (Cds2, Q99L43); 1-acyl-sn-glycerol-3-phosphate acyltransferase epsilon (Agpat5, Q9D1E8); Cardiolipin synthase (CMP-forming) (Crls1, Q80ZM8); Glycerol-3-phosphate dehydrogenase [NAD(+)], cytoplasmic (Gpd1, P13707)

Metabolites
CDP-DG(18:2(9Z,12Z)/18:1(11Z)); CDP-DG(18:2(9Z,12Z)/22:5(4Z,7Z,10Z,13Z,16Z)); CL(18:2(9Z,12Z)/18:1(11Z)/18:2(9Z,12Z)/22:5(4Z,7Z,10Z,13Z,16Z)); Coenzyme A; Cytidine monophosphate; Cytidine triphosphate; Dihydroxyacetone phosphate; Glycerol 3-phosphate; Hydrogen Ion; LPA(18:2(9Z,12Z)/0:0); Linoleoyl-CoA; NAD; NADH; PA(18:2(9Z,12Z)/18:1(11Z)); PG(18:2(9Z,12Z)/18:1(11Z)); PGP(18:2(9Z,12Z)/18:1(11Z)); Phosphate; Pyrophosphate; Water; cis-Vaccenoyl-CoA

Steps
1. NADH + Dihydroxyacetone phosphate + Hydrogen Ion => NAD + Glycerol 3-phosphate; enzyme: Glycerol-3-phosphate dehydrogenase [NAD(+)], cytoplasmic (Gpd1)
2. Linoleoyl-CoA + Glycerol 3-phosphate => Coenzyme A + LPA(18:2(9Z,12Z)/0:0); enzyme: Glycerol-3-phosphate acyltransferase 1, mitochondrial (Gpam)
3. LPA(18:2(9Z,12Z)/0:0) + cis-Vaccenoyl-CoA => Coenzyme A + PA(18:2(9Z,12Z)/18:1(11Z)); enzyme: 1-acyl-sn-glycerol-3-phosphate acyltransferase epsilon (Agpat5)
4. Transport: PA(18:2(9Z,12Z)/18:1(11Z)) [Mitochondrial Outer Membrane] => PA(18:2(9Z,12Z)/18:1(11Z)) [Mitochondrial Inner Membrane]
5. Cytidine triphosphate + PA(18:2(9Z,12Z)/18:1(11Z)) => CDP-DG(18:2(9Z,12Z)/18:1(11Z)) + Pyrophosphate; enzyme: Phosphatidate cytidylyltransferase 2 (Cds2); EC 2.7.7.41
6. CDP-DG(18:2(9Z,12Z)/18:1(11Z)) + Glycerol 3-phosphate => Cytidine monophosphate + PGP(18:2(9Z,12Z)/18:1(11Z)); enzyme: CDP-diacylglycerol--glycerol-3-phosphate 3-phosphatidyltransferase, mitochondrial (Pgs1); EC 2.7.8.5
7. Water + PGP(18:2(9Z,12Z)/18:1(11Z)) => PG(18:2(9Z,12Z)/18:1(11Z)) + Phosphate; enzyme: Phosphatidylglycerophosphatase and protein-tyrosine phosphatase 1 (Ptpmt1)
8. PG(18:2(9Z,12Z)/18:1(11Z)) + CDP-DG(18:2(9Z,12Z)/22:5(4Z,7Z,10Z,13Z,16Z)) => Cytidine monophosphate + CL(18:2(9Z,12Z)/18:1(11Z)/18:2(9Z,12Z)/22:5(4Z,7Z,10Z,13Z,16Z)); enzyme: Cardiolipin synthase (CMP-forming) (Crls1)

Linked pathways
Glycolysis via Dihydroxyacetone phosphate

References
PMID 22409430